SRR9220158.asm1 (Gibbons-Lab/2021_microbiome_course_data): Threonine and Lysine Metabolism
Organism: an organism or community that the file does not name
18 reactions and 32 genes.
The model file names no subsystems; reactions are grouped by the subsystem or pathway that their identifiers have in BiGG, VMH, KEGG or MetaCyc, so a group may be only a fragment of its pathway.

1. Aminopropanol dehydrogenase reversible, EC 1.1.1.75, 2.3.1.37
   Aminoacetone + H+ + Nicotinamide adenine dinucleotide - reduced <=> 1-Aminopropan-2-ol + Nicotinamide adenine dinucleotide  (cytosol)
   Genes: k141_71_116

2. Aspartate kinase, EC 2.7.2.4
   L-Aspartate + ATP <=> 4-Phospho-L-aspartate + ADP  (cytosol)
   Genes: k141_181_20 or k141_71_109 or k141_78_195

3. Aspartate-semialdehyde dehydrogenase, EC 1.2.1.11
   L-Aspartate 4-semialdehyde + Nicotinamide adenine dinucleotide phosphate + Phosphate <=> 4-Phospho-L-aspartate + H+ + Nicotinamide adenine dinucleotide phosphate - reduced  (cytosol)
   Genes: k141_147_100 or k141_46_118

4. L-allo-threonine dehydrogenase, EC 1.1.1.381
   L-Allo-threonine + Nicotinamide adenine dinucleotide phosphate <=> L-2-Amino-3-oxobutanoate + H+ + Nicotinamide adenine dinucleotide phosphate - reduced  (cytosol)
   Genes: k141_94_8

5. Homoserine dehydrogenase (NADPH), EC 1.1.1.3
   L-Homoserine + Nicotinamide adenine dinucleotide phosphate <=> L-Aspartate 4-semialdehyde + H+ + Nicotinamide adenine dinucleotide phosphate - reduced  (cytosol)
   Genes: k141_71_109 or k141_78_195

6. Dihydrodipicolinate synthase
   L-Aspartate 4-semialdehyde + Pyruvate => 2,3-Dihydrodipicolinate + 2 H2O + H+  (cytosol)
   Genes: k141_161_30 or k141_215_12

7. Dihydrodipicolinate reductase (NADPH), EC 1.3.1.26
   2,3-Dihydrodipicolinate + H+ + Nicotinamide adenine dinucleotide phosphate - reduced => Nicotinamide adenine dinucleotide phosphate + 2,3,4,5-Tetrahydrodipicolinate  (cytosol)
   Genes: k141_78_167

8. Tetrahydrodipicolinate succinylase, EC 2.3.1.117
   H2O + Succinyl-CoA + 2,3,4,5-Tetrahydrodipicolinate => Coenzyme A + N-Succinyl-2-L-amino-6-oxoheptanedioate  (cytosol)
   Genes: k141_77_35 or k141_78_37

9. Succinyldiaminopimelate transaminase, EC 2.6.1.17
   2-Oxoglutarate + N-Succinyl-LL-2,6-diaminoheptanedioate <=> L-Glutamate + N-Succinyl-2-L-amino-6-oxoheptanedioate  (cytosol)
   Genes: k141_114_337 or k141_147_54 or k141_196_96 or k141_208_137 or k141_219_109 or k141_46_192 or k141_65_188

10. Homoserine kinase, EC 2.7.1.39
   ATP + L-Homoserine => ADP + H+ + O-Phospho-L-homoserine  (cytosol)
   Genes: k141_78_194

11. Threonine synthase, EC 4.2.3.1
   H2O + O-Phospho-L-homoserine => Phosphate + L-Threonine  (cytosol)
   Genes: k141_78_193

12. Threonine aldolase, EC 4.1.2.48, 4.1.2.5
   L-Threonine => Acetaldehyde + Glycine  (cytosol)
   Genes: k141_219_75 or k141_5_103

13. Phospho-L-threonine phosphatase (periplasmic), EC 3.1.3
   H2O + L-Threonine O-3-phosphate => Phosphate + L-Threonine  (periplasm)
   Genes: k141_181_50 or k141_77_111

14. Succinyl-diaminopimelate desuccinylase, EC 3.5.1.18
   H2O + N-Succinyl-LL-2,6-diaminoheptanedioate => LL-2,6-Diaminoheptanedioate + Succinate  (cytosol)
   Genes: k141_114_113 or k141_161_37

15. Diaminopimelate epimerase, EC 5.1.1.7
   LL-2,6-Diaminoheptanedioate <=> Meso-2,6-Diaminoheptanedioate  (cytosol)
   Genes: k141_123_41

16. Diaminopimelate decarboxylase, EC 4.1.1.20
   Meso-2,6-Diaminoheptanedioate + H+ => CO2 + L-Lysine  (cytosol)
   Genes: k141_114_162

17. Lysine decarboxylase, EC 4.1.1.18
   H+ + L-Lysine => 1,5-Diaminopentane + CO2  (cytosol)
   Genes: k141_181_108 or k141_181_123 or k141_78_16

18. L-allo-Threonine Aldolase
   L-Allo-threonine => Acetaldehyde + Glycine  (cytosol)
   Genes: k141_219_75 or k141_5_103